C_symbiosum (DriesClose/Validation-PaRMMoSaHN): dTDP-N-acetylthomosamine biosynthesis
Organism: an organism or community that the file does not name
3 reactions and 5 genes.

- Glucose-1-phosphate + TTP <=> PPi + dTDPglucose in the cytosol. dTTP:alpha-D-glucose-1-phosphate thymidylyltransferase (EC 2.7.7.24), encoded by NOEMGP_04110 or NOEMGP_10780.
- dTDPglucose => H2O + dTDP-4-oxo-6-deoxy-D-glucose in the cytosol. dTDPglucose 4,6-hydro-lyase (EC 4.2.1.46), encoded by NOEMGP_04105 or NOEMGP_10775.
- 2-Oxoglutarate + dTDP-4-amino-4,6-dideoxy-D-galactose <=> L-Glutamate + dTDP-4-oxo-6-deoxy-D-glucose in the cytosol. dTDP-4-amino-4,6-dideoxy-D-galactose:2-oxoglutarate aminotransferase (EC 2.6.1.33), encoded by NOEMGP_04100.

Genes: NOEMGP_04110, NOEMGP_10780, NOEMGP_04105, NOEMGP_10775, NOEMGP_04100